Glycerophospholipid metabolism in Escherichia coli LCT EC106 (part 2 of 2)
Subsystem of AGORA2 Escherichia coli LCT EC106, a genome-scale metabolic model of Escherichia coli LCT EC106, version 2.01. It holds 205 reactions and 76 genes.

104. anteisoheptadecanoyl-phosphatidylserine decarboxylase (PSDAI17), EC 4.1.1.65
   H+ + Phosphatidylserine (14-methyl-hexadecanoyl, anteiso-C17) → CO2 + Phosphatidylethanolamine (14-methyl-hexadecanoyl, anteiso-C17)  (cytosol)
   Genes: UW5_RS0112365

105. isotetradecanoyl-glycerol-3-phosphate O-acyltransferase (G3PATI14), EC 2.3.1.15
   Glycerol 3-phosphate + H+ + fa1coa,Iso-C14:0 CoA Isotetradecanoyl-CoA → 1-isotetradecanoyl-sn-glycerol 3-phosphate (12-methyl-tridecanoyl, iso-C14) + CoA  (cytosol)
   Genes: (UW5_RS0111640 or WP_001272796.1) or (UW5_RS0124165 and UW5_RS0121720)

106. isotetradecanoyl-1-acylglycerol-3-phosphate O-acyltransferase (ACOAAGPATI14), EC 2.3.1.51
   1-isotetradecanoyl-sn-glycerol 3-phosphate (12-methyl-tridecanoyl, iso-C14) + fa1coa,Iso-C14:0 CoA Isotetradecanoyl-CoA → CoA + H+ + 1,2-diisotetradecanoyl-sn-glycerol 3-phosphate (12-methyl-tridecanoyl, iso-C14)  (cytosol)
   Genes: WP_000965712.1 or UW5_RS0121470 or WP_001443202.1

107. isotetradecanoyl-phosphatidate cytidylyltransferase (DASYNI14), EC 2.7.7.41
   CTP + H+ + 1,2-diisotetradecanoyl-sn-glycerol 3-phosphate (12-methyl-tridecanoyl, iso-C14) → CDP-1,2-diisotetradecanoylglycerol (12-methyl-tridecanoyl, iso-C14) + Diphosphate  (cytosol)
   Genes: UW5_RS0107915 or WP_000922440.1 or UW5_RS0114670

108. isotetradecanoyl-CDPdiacylglycerolsn-glycerol-3-phosphate 3-phosphatidyltransferase (PGSAI14), EC 2.7.8.5
   CDP-1,2-diisotetradecanoylglycerol (12-methyl-tridecanoyl, iso-C14) + Glycerol 3-phosphate → CMP + H+ + Phosphatidylglycerophosphate (12-methyltridecanoyl, iso-C14)  (cytosol)
   Genes: UW5_RS0107910 or UW5_RS0110475 or WP_001160187.1

109. isotetradecanoyl-Phosphatidylglycerophosphate phosphohydrolase (PGPPI14), EC 3.1.3.27
   H2O + Phosphatidylglycerophosphate (12-methyltridecanoyl, iso-C14) → Phosphatidylglycerol (12-methyltridecanoyl, iso-C14) + phosphate  (cytosol)
   Genes: (UW5_RS0100220 or WP_000154049.1) or (UW5_RS0107510 or WP_001256548.1)

110. isotetradecanoyl-CDPdiacylglycerol-serine O-phosphatidyltransferase (PSSAI14), EC 2.7.8.8
   CDP-1,2-diisotetradecanoylglycerol (12-methyl-tridecanoyl, iso-C14) + L-serine → CMP + H+ + Phosphatidylserine (12-methyl-tridecanoyl, iso-C14)  (cytosol)
   Genes: UW5_RS0104325

111. isotetradecanoyl-phosphatidylserine decarboxylase (PSDI14), EC 4.1.1.65
   H+ + Phosphatidylserine (12-methyl-tridecanoyl, iso-C14) → CO2 + Phosphatidylethanolamine (12-methyl-tridecanoyl, iso-C14)  (cytosol)
   Genes: UW5_RS0112365

112. isopentadecanoyl-glycerol-3-phosphate O-acyltransferase (G3PATI15), EC 2.3.1.15
   Glycerol 3-phosphate + H+ + fa3coa,Iso-C15:0 CoA Isopentadecanoyl-CoA → 1-isopentadecanoyl-sn-glycerol 3-phosphate (13-methyl-tetradecanoyl, iso-C15) + CoA  (cytosol)
   Genes: (WP_001272796.1 or UW5_RS0111640) or (UW5_RS0121720 and UW5_RS0124165)

113. isopentadecanoyl-1-acylglycerol-3-phosphate O-acyltransferase (ACOAAGPATI15), EC 2.3.1.51
   1-isopentadecanoyl-sn-glycerol 3-phosphate (13-methyl-tetradecanoyl, iso-C15) + fa3coa,Iso-C15:0 CoA Isopentadecanoyl-CoA → CoA + H+ + 1,2-diisopentadecanoyl-sn-glycerol 3-phosphate (13-methyl-tetradecanoyl, iso-C15)  (cytosol)
   Genes: WP_001443202.1 or UW5_RS0121470 or WP_000965712.1

114. isopentadecanoyl-phosphatidate cytidylyltransferase (DASYNI15), EC 2.7.7.41
   CTP + H+ + 1,2-diisopentadecanoyl-sn-glycerol 3-phosphate (13-methyl-tetradecanoyl, iso-C15) → CDP-1,2-diisopentadecanoylglycerol (13-methyl-tetradecanoyl, iso-C15) + Diphosphate  (cytosol)
   Genes: UW5_RS0114670 or UW5_RS0107915 or WP_000922440.1

115. isopentadecanoyl-CDPdiacylglycerolsn-glycerol-3-phosphate 3-phosphatidyltransferase (PGSAI15), EC 2.7.8.5
   CDP-1,2-diisopentadecanoylglycerol (13-methyl-tetradecanoyl, iso-C15) + Glycerol 3-phosphate → CMP + H+ + Phosphatidylglycerophosphate (13-methyltetradecanoyl, iso-C15)  (cytosol)
   Genes: UW5_RS0107910 or UW5_RS0110475 or WP_001160187.1

116. isopentadecanoyl-Phosphatidylglycerophosphate phosphohydrolase (PGPPI15), EC 3.1.3.27
   H2O + Phosphatidylglycerophosphate (13-methyltetradecanoyl, iso-C15) → Phosphatidylglycerol (13-methyltetradecanoyl, iso-C15) + phosphate  (cytosol)
   Genes: (WP_000154049.1 or UW5_RS0100220) or (WP_001256548.1 or UW5_RS0107510)

117. isopentadecanoyl-CDPdiacylglycerol-serine O-phosphatidyltransferase (PSSAI15), EC 2.7.8.8
   CDP-1,2-diisopentadecanoylglycerol (13-methyl-tetradecanoyl, iso-C15) + L-serine → CMP + H+ + Phosphatidylserine (13-methyl-tetradecanoyl, iso-C15)  (cytosol)
   Genes: UW5_RS0104325

118. isopentadecanoyl-phosphatidylserine decarboxylase (PSDI15), EC 4.1.1.65
   H+ + Phosphatidylserine (13-methyl-tetradecanoyl, iso-C15) → CO2 + Phosphatidylethanolamine (13-methyl-tetradecanoyl, iso-C15)  (cytosol)
   Genes: UW5_RS0112365

119. isohexadecanoyl-glycerol-3-phosphate O-acyltransferase (G3PATI16), EC 2.3.1.15
   Glycerol 3-phosphate + H+ + fa6coa,Iso-C16:0 CoA Isohexadecanoyl-CoA → 1-isohexadecanoyl-sn-glycerol 3-phosphate (14-methyl-pentadecanoyl, iso-C16) + CoA  (cytosol)
   Genes: (WP_001272796.1 or UW5_RS0111640) or (UW5_RS0124165 and UW5_RS0121720)

120. isohexadecanoyl-1-acylglycerol-3-phosphate O-acyltransferase (ACOAAGPATI16), EC 2.3.1.51
   1-isohexadecanoyl-sn-glycerol 3-phosphate (14-methyl-pentadecanoyl, iso-C16) + fa6coa,Iso-C16:0 CoA Isohexadecanoyl-CoA → CoA + H+ + 1,2-diisohexadecanoyl-sn-glycerol 3-phosphate (14-methyl-pentadecanoyl, iso-C16)  (cytosol)
   Genes: WP_000965712.1 or UW5_RS0121470 or WP_001443202.1

121. isohexadecanoyl-phosphatidate cytidylyltransferase (DASYNI16), EC 2.7.7.41
   CTP + H+ + 1,2-diisohexadecanoyl-sn-glycerol 3-phosphate (14-methyl-pentadecanoyl, iso-C16) → CDP-1,2-diisohexadecanoylglycerol (14-methyl-pentadecanoyl, iso-C16) + Diphosphate  (cytosol)
   Genes: UW5_RS0114670 or WP_000922440.1 or UW5_RS0107915

122. isohexadecanoyl-CDPdiacylglycerolsn-glycerol-3-phosphate 3-phosphatidyltransferase (PGSAI16), EC 2.7.8.5
   CDP-1,2-diisohexadecanoylglycerol (14-methyl-pentadecanoyl, iso-C16) + Glycerol 3-phosphate → CMP + H+ + Phosphatidylglycerophosphate (14-methylpentadecanoyl, iso-C16)  (cytosol)
   Genes: UW5_RS0107910 or UW5_RS0110475 or WP_001160187.1

123. isohexadecanoyl-Phosphatidylglycerophosphate phosphohydrolase (PGPPI16), EC 3.1.3.27
   H2O + Phosphatidylglycerophosphate (14-methylpentadecanoyl, iso-C16) → Phosphatidylglycerol (14-methylpentadecanoyl, iso-C16) + phosphate  (cytosol)
   Genes: (WP_000154049.1 or UW5_RS0100220) or (WP_001256548.1 or UW5_RS0107510)

124. isohexadecanoyl-CDPdiacylglycerol-serine O-phosphatidyltransferase (PSSAI16), EC 2.7.8.8
   CDP-1,2-diisohexadecanoylglycerol (14-methyl-pentadecanoyl, iso-C16) + L-serine → CMP + H+ + Phosphatidylserine (14-methyl-pentadecanoyl, iso-C16)  (cytosol)
   Genes: UW5_RS0104325

125. isohexadecanoyl-phosphatidylserine decarboxylase (PSDI16), EC 4.1.1.65
   H+ + Phosphatidylserine (14-methyl-pentadecanoyl, iso-C16) → CO2 + Phosphatidylethanolamine (14-methyl-pentadecanoyl, iso-C16)  (cytosol)
   Genes: UW5_RS0112365

126. isoheptadecanoyl-glycerol-3-phosphate O-acyltransferase (G3PATI17), EC 2.3.1.15
   Glycerol 3-phosphate + fa11coa, Iso-C17:0 CoA Isoheptadecanoyl-CoA → 1-isoheptadecanoyl-sn-glycerol 3-phosphate (15-methyl-hexadecanoyl, iso-C17) + CoA  (cytosol)
   Genes: (UW5_RS0111640 or WP_001272796.1) or (UW5_RS0121720 and UW5_RS0124165)

127. isoheptadecanoyl-1-acylglycerol-3-phosphate O-acyltransferase (ACOAAGPATI17), EC 2.3.1.51
   1-isoheptadecanoyl-sn-glycerol 3-phosphate (15-methyl-hexadecanoyl, iso-C17) + fa11coa, Iso-C17:0 CoA Isoheptadecanoyl-CoA → CoA + 1,2-diisoheptadecanoyl-sn-glycerol 3-phosphate (15-methyl-hexadecanoyl, iso-C17)  (cytosol)
   Genes: WP_001443202.1 or WP_000965712.1 or UW5_RS0121470

128. isoheptadecanoyl-phosphatidate cytidylyltransferase (DASYNI17), EC 2.7.7.41
   CTP + H+ + 1,2-diisoheptadecanoyl-sn-glycerol 3-phosphate (15-methyl-hexadecanoyl, iso-C17) → CDP-1,2-diisoheptadecanoylglycerol (15-methyl-hexadecanoyl, iso-C17) + Diphosphate  (cytosol)
   Genes: UW5_RS0114670 or UW5_RS0107915 or WP_000922440.1

129. isoheptadecanoyl-CDPdiacylglycerolsn-glycerol-3-phosphate 3-phosphatidyltransferase (PGSAI17), EC 2.7.8.5
   CDP-1,2-diisoheptadecanoylglycerol (15-methyl-hexadecanoyl, iso-C17) + Glycerol 3-phosphate → CMP + H+ + Phosphatidylglycerophosphate (15-methyl-hexadecanoyl, iso-C17)  (cytosol)
   Genes: WP_001160187.1 or UW5_RS0110475 or UW5_RS0107910

130. isoheptadecanoyl-Phosphatidylglycerophosphate phosphohydrolase (PGPPI17), EC 3.1.3.27
   H2O + Phosphatidylglycerophosphate (15-methyl-hexadecanoyl, iso-C17) → Phosphatidylglycerol (15-methyl-hexadecanoyl, iso-C17) + phosphate  (cytosol)
   Genes: (UW5_RS0100220 or WP_000154049.1) or (WP_001256548.1 or UW5_RS0107510)

131. isoheptadecanoyl-CDPdiacylglycerol-serine O-phosphatidyltransferase (PSSAI17), EC 2.7.8.8
   CDP-1,2-diisoheptadecanoylglycerol (15-methyl-hexadecanoyl, iso-C17) + L-serine → CMP + H+ + Phosphatidylserine (15-methyl-hexadecanoyl, iso-C17)  (cytosol)
   Genes: UW5_RS0104325

132. isoheptadecanoyl-phosphatidylserine decarboxylase (PSDI17), EC 4.1.1.65
   H+ + Phosphatidylserine (15-methyl-hexadecanoyl, iso-C17) → CO2 + Phosphatidylethanolamine (15-methyl-hexadecanoyl, iso-C17)  (cytosol)
   Genes: UW5_RS0112365

133. glycerol-3-phosphate cytidylyltransferase (G3PCT), EC 2.7.7.39
   CTP + Glycerol 3-phosphate + H+ → CDPglycerol + Diphosphate  (cytosol)
   Genes: UW5_RS0121160

134. Glycerol-3-Phosphate Dehydrogenase (NAD) (G3PD1), EC 1.1.1.94
   Glycerol 3-phosphate + NAD+ ⇌ Dihydroxyacetone phosphate + H+ + NADH  (cytosol)
   Genes: UW5_RS0116375 or UW5_RS0116375

135. Alkaline Phosphatase (ALKP), EC 3.1.3.1
   Dihydroxyacetone phosphate + H2O → glycerone + phosphate  (cytosol)
   Genes: (UW5_RS0100050 or WP_001304842.1) or WP_000114254.1

136. Acyl-CoA:glycerone-phosphate O-acyltransferase (GPOAT)
   Acyl coenzyme A + Dihydroxyacetone phosphate ⇌ 1-acylglycerone 3-phosphate(2-) + CoA + H+  (cytosol)
   Genes: UW5_RS0111455 or WP_001122785.1

137. glycerol-3-phosphate dehydrogenase (NADP) (G3PD2), EC 1.1.1.94
   Glycerol 3-phosphate + NADP+ → Dihydroxyacetone phosphate + H+ + NADPH  (cytosol)
   Genes: UW5_RS0116375 or UW5_RS0116375

138. glycerol-3-phosphate dehydrogenase (ubiquinone-8) (G3PD5), EC 1.1.99.5
   Glycerol 3-phosphate + Ubiquinone-8 → Dihydroxyacetone phosphate + Ubiquinol-8  (cytosol)
   Genes: WP_000448156.1

139. glycerol-3-phosphate dehydrogenase (menaquinone-8) (G3PD6), EC 1.1.99.5
   Glycerol 3-phosphate + Menaquinone 8 → Dihydroxyacetone phosphate + Menaquinol 8  (cytosol)
   Genes: UW5_RS0115390 or (UW5_RS0102810 and (UW5_RS0102815 or WP_001209933.1))

140. glycerol-3-phosphate dehydrogenase (demethylmenaquinone-8) (G3PD7), EC 1.1.99.5
   2-Demethylmenaquinone 8 + Glycerol 3-phosphate → 2-Demethylmenaquinol 8 + Dihydroxyacetone phosphate  (cytosol)
   Genes: UW5_RS0115390 or (UW5_RS0102810 and (UW5_RS0102815 or WP_001209933.1))

141. glycerol 3 phosphate dehydrogenase FAD irreversible (G3PD8i)
   FAD + Glycerol 3-phosphate → Dihydroxyacetone phosphate + FADH2  (cytosol)
   Genes: (UW5_RS0102815 or WP_001209933.1) or UW5_RS0115390 or UW5_RS0102810 or WP_000448156.1

142. Phosphatidylserine syntase (n-C14:0) (PSSA140), EC 2.7.8.8
   CDP-1,2-ditetradecanoylglycerol + L-serine → CMP + H+ + phosphatidylserine (ditetradecanoyl, n-C14:0)  (cytosol)
   Genes: UW5_RS0104325

143. Phosphatidylserine decarboxylase (n-C14:0) (PSD140), EC 4.1.1.65
   H+ + phosphatidylserine (ditetradecanoyl, n-C14:0) → CO2 + phosphatidylethanolamine (ditetradecanoyl, n-C14:0)  (cytosol)
   Genes: UW5_RS0112365

144. N-Acyl-L-amino-acid amidohydrolase (ALAAH)
   N-Acyl-L-amino acid + H2O ⇌ R total + H+ + L-2-Amino acid  (cytosol)
   Genes: WP_001277797.1

145. 6-carboxyhexanoate-CoA ligase (CHCOAL), EC 6.2.1.14
   ATP + CoA + Pimelate → AMP + Pimeloyl-CoA + Diphosphate  (cytosol)

146. diacylglycerol kinase (n-C12:0) (DAGK120), EC 2.7.1.107
   1,2-Diacyl-sn-glycerol (didodecanoyl, n-C12:0) + ATP → ADP + H+ + 1,2-didodecanoyl-sn-glycerol 3-phosphate  (cytosol)
   Genes: WP_000002907.1 or UW5_RS0111645

147. diacylglycerol kinase (n-C14:0) (DAGK140), EC 2.7.1.107
   1,2-Diacyl-sn-glycerol (ditetradecanoyl, n-C14:0) + ATP → ADP + H+ + 1,2-ditetradecanoyl-sn-glycerol 3-phosphate  (cytosol)
   Genes: UW5_RS0111645 or WP_000002907.1

148. diacylglycerol kinase (n-C14:1) (DAGK141), EC 2.7.1.107
   1,2-Diacyl-sn-glycerol (ditetradec-7-enoyl, n-C14:1) + ATP → ADP + H+ + 1,2-ditetradec-7-enoyl-sn-glycerol 3-phosphate  (cytosol)
   Genes: WP_000002907.1 or UW5_RS0111645

149. diacylglycerol kinase (n-C16:0) (DAGK160), EC 2.7.1.107
   1,2-Diacyl-sn-glycerol (dihexadecanoyl, n-C16:0) + ATP → ADP + H+ + 1,2-dihexadecanoyl-sn-glycerol 3-phosphate  (cytosol)
   Genes: WP_000002907.1 or UW5_RS0111645

150. diacylglycerol kinase (n-C16:1) (DAGK161), EC 2.7.1.107
   1,2-Diacyl-sn-glycerol (dihexadec-9-enoyl, n-C16:1) + ATP → ADP + H+ + 1,2-dihexadec-9-enoyl-sn-glycerol 3-phosphate  (cytosol)
   Genes: WP_000002907.1 or UW5_RS0111645

151. diacylglycerol kinase (n-C18:0) (DAGK180), EC 2.7.1.107
   1,2-Diacyl-sn-glycerol (dioctadecanoyl, n-C18:0) + ATP → ADP + H+ + 1,2-dioctadecanoyl-sn-glycerol 3-phosphate  (cytosol)
   Genes: UW5_RS0111645 or WP_000002907.1

152. diacylglycerol kinase (n-C18:1) (DAGK181), EC 2.7.1.107
   1,2-Diacyl-sn-glycerol (dioctadec-11-enoyl, n-C18:1) + ATP → ADP + H+ + 1,2-dioctadec-11-enoyl-sn-glycerol 3-phosphate  (cytosol)
   Genes: UW5_RS0111645 or WP_000002907.1

153. Ethanolamine-Phosphate Cytidylyltransferase (EPCTX), EC 2.7.7.14
   (2-Aminoethyl)phosphonate + CTP + H+ → CMP-2-aminoethylphosphonate + Diphosphate  (cytosol)
   Genes: UW5_RS0118750

154. Glycerophosphodiester Phosphodiesterase (Glycerophosphocholine) (GPDDA1), EC 3.1.4.2, 3.1.4.46
   sn-Glycero-3-phosphocholine + H2O → Choline + Glycerol 3-phosphate + H+  (cytosol)
   Genes: (WP_000073572.1 or WP_000779093.1 or UW5_RS0115545) or UW5_RS0102800

155. Choline dehydrogenase (NADP) (CHOLDH)
   Choline + NADP+ ⇌ betaine aldehyde + H+ + NADPH  (cytosol)
   Genes: UW5_RS0108260 or UW5_RS0117895 or WP_000737369.1 or UW5_RS0116285 or UW5_RS0112895 or UW5_RS0118925 or WP_000234746.1 or UW5_RS0123725 or UW5_RS0107320

156. Phosphatidylcholine:Sterol O-Acyltransferase (HMR_0634), EC 2.3.1.43
   cholesterol + Phosphatidylcholine → lysophosphatidylcholine + cholesterol ester  (cytosol)
   Genes: WP_000638120.1 or WP_000524970.1 or UW5_RS0119375

157. Lysolecithin 2,3-acylmutase (LPCHOL23AM)
   2-Acyl-Sn-Glycero-3-Phosphocholine ⇌ lysophosphatidylcholine  (cytosol)
   Genes: UW5_RS0122250 or WP_000071137.1

158. anteisoheptadecanoyl-Diacylglycerol kinase (IAHDGK), EC 2.7.1.107
   1,2-Dianteisoheptadecanoyl-sn-glycerol + ATP → ADP + H+ + 1,2-dianteisoheptadecanoyl-sn-glycerol 3-phosphate (14-methyl-hexadecanoyl, anteiso-C17)  (cytosol)
   Genes: WP_000002907.1 or UW5_RS0111645

159. anteisopentadecanoyl-Diacylglycerol kinase (IAPDGK), EC 2.7.1.107
   1,2-Dianteisopentadecanoyl-sn-glycerol + ATP → ADP + H+ + 1,2-dianteisopentadecanoyl-sn-glycerol 3-phosphate (12-methyl-tetradecanoyl, anteiso-C15)  (cytosol)
   Genes: UW5_RS0111645 or WP_000002907.1

160. isoheptadecanoyl-Diacylglycerol kinase (IHDGK), EC 2.7.1.107
   1,2-Diisoheptadecanoyl-sn-glycerol + ATP → ADP + H+ + 1,2-diisoheptadecanoyl-sn-glycerol 3-phosphate (15-methyl-hexadecanoyl, iso-C17)  (cytosol)
   Genes: WP_000002907.1 or UW5_RS0111645

161. isohexadecanoyl-Diacylglycerol kinase (IHXDGK), EC 2.7.1.107
   1,2-Diisohexadecanoyl-sn-glycerol + ATP → ADP + H+ + 1,2-diisohexadecanoyl-sn-glycerol 3-phosphate (14-methyl-pentadecanoyl, iso-C16)  (cytosol)
   Genes: WP_000002907.1 or UW5_RS0111645

162. isopentadecanoyl-Diacylglycerol kinase (IPDGK), EC 2.7.1.107
   1,2-Diisopentadecanoyl-sn-glycerol + ATP → ADP + H+ + 1,2-diisopentadecanoyl-sn-glycerol 3-phosphate (13-methyl-tetradecanoyl, iso-C15)  (cytosol)
   Genes: UW5_RS0111645 or WP_000002907.1

163. isotetradecanoyl-Diacylglycerol kinase (ITDGK), EC 2.7.1.107
   1,2-Diisotetradecanoyl-sn-glycerol + ATP → ADP + H+ + 1,2-diisotetradecanoyl-sn-glycerol 3-phosphate (12-methyl-tridecanoyl, iso-C14)  (cytosol)
   Genes: UW5_RS0111645 or WP_000002907.1

164. Lysophospholipase L1 (2-acylglycerophosphoethanolamine, n-C12:0) (LPLIPAL1E120), EC 3.1.1.5
   1-Acyl-sn-glycero-3-phosphoethanolamine (n-C12:0) + H2O → laurate + sn-Glycero-3-phosphoethanolamine + H+  (cytosol)
   Genes: WP_000487654.1 or UW5_RS0117545

165. Glycerophosphodiester phosphodiesterase (Glycerophosphoethanolamine) (GPDDA2), EC 3.1.4.46
   sn-Glycero-3-phosphoethanolamine + H2O → Ethanolamine + Glycerol 3-phosphate + H+  (cytosol)
   Genes: (WP_000073572.1 or UW5_RS0115545 or WP_000779093.1) or UW5_RS0102800

166. Lysophospholipase L1 (2-acylglycerophosphoethanolamine, n-C14:0) (LPLIPAL1E140), EC 3.1.1.5
   1-Acyl-sn-glycero-3-phosphoethanolamine (n-C14:0) + H2O → sn-Glycero-3-phosphoethanolamine + H+ + tetradecanoate (n-C14:0)  (cytosol)
   Genes: WP_000487654.1 or UW5_RS0117545

167. Lysophospholipase L1 (2-acylglycerophosphoethanolamine, n-C14:1) (LPLIPAL1E141), EC 3.1.1.5
   1-Acyl-sn-glycero-3-phosphoethanolamine (n-C14:1) + H2O → sn-Glycero-3-phosphoethanolamine + H+ + tetradecenoate (n-C14:1)  (cytosol)
   Genes: UW5_RS0117545 or WP_000487654.1

168. Lysophospholipase L1 (2-acylglycerophosphoethanolamine, n-C16:0) (LPLIPAL1E160), EC 3.1.1.5
   1-Acyl-sn-glycero-3-phosphoethanolamine (n-C16:0) + H2O → sn-Glycero-3-phosphoethanolamine + H+ + Hexadecanoate (n-C16:0)  (cytosol)
   Genes: WP_000487654.1 or UW5_RS0117545

169. Lysophospholipase L1 (2-acylglycerophosphoethanolamine, n-C16:1) (LPLIPAL1E161), EC 3.1.1.5
   1-Acyl-sn-glycero-3-phosphoethanolamine (n-C16:1) + H2O → sn-Glycero-3-phosphoethanolamine + H+ + Hexadecenoate (n-C16:1)  (cytosol)
   Genes: WP_000487654.1 or UW5_RS0117545

170. Lysophospholipase L1 (2-acylglycerophosphoethanolamine, n-C18:0) (LPLIPAL1E180), EC 3.1.1.5
   1-Acyl-sn-glycero-3-phosphoethanolamine (n-C18:0) + H2O → sn-Glycero-3-phosphoethanolamine + H+ + octadecanoate (n-C18:0)  (cytosol)
   Genes: WP_000487654.1 or UW5_RS0117545

171. Lysophospholipase L1 (2-acylglycerophosphoethanolamine, n-C18:1) (LPLIPAL1E181), EC 3.1.1.5
   1-Acyl-sn-glycero-3-phosphoethanolamine (n-C18:1) + H2O → sn-Glycero-3-phosphoethanolamine + H+ + octadecenoate (n-C18:1)  (cytosol)
   Genes: UW5_RS0117545 or WP_000487654.1

172. Lysophospholipase L1 (2-acylglycerophosphoglycerol, n-C12:0) (LPLIPAL1G120), EC 3.1.1.5
   1-Acyl-sn-glycero-3-phosphoglycerol (n-C12:0) + H2O → laurate + Glycerophosphoglycerol + H+  (cytosol)
   Genes: UW5_RS0117545 or WP_000487654.1

173. Glycerophosphodiester phosphodiesterase (Glycerophosphoglycerol) (GPDDA4), EC 3.1.4.46
   Glycerophosphoglycerol + H2O → Glycerol 3-phosphate + Glycerol + H+  (cytosol)
   Genes: (WP_000073572.1 or WP_000779093.1 or UW5_RS0115545) or UW5_RS0102800

174. Lysophospholipase L1 (2-acylglycerophosphoglycerol, n-C14:0) (LPLIPAL1G140), EC 3.1.1.5
   1-Acyl-sn-glycero-3-phosphoglycerol (n-C14:0) + H2O → Glycerophosphoglycerol + H+ + tetradecanoate (n-C14:0)  (cytosol)
   Genes: UW5_RS0117545 or WP_000487654.1

175. Lysophospholipase L1 (2-acylglycerophosphoglycerol, n-C14:1) (LPLIPAL1G141), EC 3.1.1.5
   1-Acyl-sn-glycero-3-phosphoglycerol (n-C14:1) + H2O → Glycerophosphoglycerol + H+ + tetradecenoate (n-C14:1)  (cytosol)
   Genes: WP_000487654.1 or UW5_RS0117545

176. Lysophospholipase L1 (2-acylglycerophosphoglycerol, n-C16:0) (LPLIPAL1G160), EC 3.1.1.5
   1-Acyl-sn-glycero-3-phosphoglycerol (n-C16:0) + H2O → Glycerophosphoglycerol + H+ + Hexadecanoate (n-C16:0)  (cytosol)
   Genes: WP_000487654.1 or UW5_RS0117545

177. Lysophospholipase L1 (2-acylglycerophosphoglycerol, n-C16:1) (LPLIPAL1G161), EC 3.1.1.5
   1-Acyl-sn-glycero-3-phosphoglycerol (n-C16:1) + H2O → Glycerophosphoglycerol + H+ + Hexadecenoate (n-C16:1)  (cytosol)
   Genes: UW5_RS0117545 or WP_000487654.1

178. Lysophospholipase L1 (2-acylglycerophosphoglycerol, n-C18:0) (LPLIPAL1G180), EC 3.1.1.5
   1-Acyl-sn-glycero-3-phosphoglycerol (n-C18:0) + H2O → Glycerophosphoglycerol + H+ + octadecanoate (n-C18:0)  (cytosol)
   Genes: WP_000487654.1 or UW5_RS0117545

179. Lysophospholipase L1 (2-acylglycerophosphoglycerol, n-C18:1) (LPLIPAL1G181), EC 3.1.1.5
   1-Acyl-sn-glycero-3-phosphoglycerol (n-C18:1) + H2O → Glycerophosphoglycerol + H+ + octadecenoate (n-C18:1)  (cytosol)
   Genes: WP_000487654.1 or UW5_RS0117545

180. Lysophospholipase L2 (2-acylglycerophosphotidate, n-C12:0) (LPLIPAL2A120), EC 3.1.1.5
   2-dodecanoyl-sn-glycerol 3-phosphate + H2O → laurate + Glycerol 3-phosphate + 2 H+  (cytosol)
   Genes: WP_000487654.1 or UW5_RS0117545

181. Lysophospholipase L2 (2-acylglycerophosphotidate, n-C14:0) (LPLIPAL2A140), EC 3.1.1.5
   2-tetradecanoyl-sn-glycerol 3-phosphate + H2O → Glycerol 3-phosphate + 2 H+ + tetradecanoate (n-C14:0)  (cytosol)
   Genes: WP_000487654.1 or UW5_RS0117545

182. Lysophospholipase L2 (2-acylglycerophosphotidate, n-C14:1) (LPLIPAL2A141), EC 3.1.1.5
   2-tetradec-7-enoyl-sn-glycerol 3-phosphate + H2O → Glycerol 3-phosphate + 2 H+ + tetradecenoate (n-C14:1)  (cytosol)
   Genes: WP_000487654.1 or UW5_RS0117545

183. Lysophospholipase L2 (2-acylglycerophosphotidate, n-C16:0) (LPLIPAL2A160), EC 3.1.1.5
   2-hexadecanoyl-sn-glycerol 3-phosphate + H2O → Glycerol 3-phosphate + 2 H+ + Hexadecanoate (n-C16:0)  (cytosol)
   Genes: WP_000487654.1 or UW5_RS0117545

184. Lysophospholipase L2 (2-acylglycerophosphotidate, n-C16:1) (LPLIPAL2A161), EC 3.1.1.5
   2-hexadec-9-enoyl-sn-glycerol 3-phosphate + H2O → Glycerol 3-phosphate + 2 H+ + Hexadecenoate (n-C16:1)  (cytosol)
   Genes: UW5_RS0117545 or WP_000487654.1

185. Lysophospholipase L2 (2-acylglycerophosphotidate, n-C18:0) (LPLIPAL2A180), EC 3.1.1.5
   2-octadecanoyl-sn-glycerol 3-phosphate + H2O → Glycerol 3-phosphate + 2 H+ + octadecanoate (n-C18:0)  (cytosol)
   Genes: UW5_RS0117545 or WP_000487654.1

186. Lysophospholipase L2 (2-acylglycerophosphotidate, n-C18:1) (LPLIPAL2A181), EC 3.1.1.5
   2-octadec-11-enoyl-sn-glycerol 3-phosphate + H2O → Glycerol 3-phosphate + 2 H+ + octadecenoate (n-C18:1)  (cytosol)
   Genes: UW5_RS0117545 or WP_000487654.1

187. Lysophospholipase L2 (2-acylglycerophosphoethanolamine, n-C12:0) (LPLIPAL2E120), EC 3.1.1.5
   2-Acyl-sn-glycero-3-phosphoethanolamine (n-C12:0) + H2O → laurate + sn-Glycero-3-phosphoethanolamine + H+  (cytosol)
   Genes: UW5_RS0117545 or WP_000487654.1

188. Lysophospholipase L2 (2-acylglycerophosphoethanolamine, n-C14:0) (LPLIPAL2E140), EC 3.1.1.5
   2-Acyl-sn-glycero-3-phosphoethanolamine (n-C14:0) + H2O → sn-Glycero-3-phosphoethanolamine + H+ + tetradecanoate (n-C14:0)  (cytosol)
   Genes: WP_000487654.1 or UW5_RS0117545

189. Lysophospholipase L2 (2-acylglycerophosphoethanolamine, n-C14:1) (LPLIPAL2E141), EC 3.1.1.5
   2-Acyl-sn-glycero-3-phosphoethanolamine (n-C14:1) + H2O → sn-Glycero-3-phosphoethanolamine + H+ + tetradecenoate (n-C14:1)  (cytosol)
   Genes: WP_000487654.1 or UW5_RS0117545

190. Lysophospholipase L2 (2-acylglycerophosphoethanolamine, n-C16:0) (LPLIPAL2E160), EC 3.1.1.5
   2-Acyl-sn-glycero-3-phosphoethanolamine (n-C16:0) + H2O → sn-Glycero-3-phosphoethanolamine + H+ + Hexadecanoate (n-C16:0)  (cytosol)
   Genes: WP_000487654.1 or UW5_RS0117545

191. Lysophospholipase L2 (2-acylglycerophosphoethanolamine, n-C16:1) (LPLIPAL2E161), EC 3.1.1.5
   2-Acyl-sn-glycero-3-phosphoethanolamine (n-C16:1) + H2O → sn-Glycero-3-phosphoethanolamine + H+ + Hexadecenoate (n-C16:1)  (cytosol)
   Genes: UW5_RS0117545 or WP_000487654.1

192. Lysophospholipase L2 (2-acylglycerophosphoethanolamine, n-C18:0) (LPLIPAL2E180), EC 3.1.1.5
   2-Acyl-sn-glycero-3-phosphoethanolamine (n-C18:0) + H2O → sn-Glycero-3-phosphoethanolamine + H+ + octadecanoate (n-C18:0)  (cytosol)
   Genes: UW5_RS0117545 or WP_000487654.1

193. Lysophospholipase L2 (2-acylglycerophosphoethanolamine, n-C18:1) (LPLIPAL2E181), EC 3.1.1.5
   2-Acyl-sn-glycero-3-phosphoethanolamine (n-C18:1) + H2O → sn-Glycero-3-phosphoethanolamine + H+ + octadecenoate (n-C18:1)  (cytosol)
   Genes: UW5_RS0117545 or WP_000487654.1

194. Lysophospholipase L2 (2-acylglycerophosphoglycerol, n-C12:0) (LPLIPAL2G120), EC 3.1.1.5
   2-Acyl-sn-glycero-3-phosphoglycerol (n-C12:0) + H2O → laurate + Glycerophosphoglycerol + H+  (cytosol)
   Genes: WP_000487654.1 or UW5_RS0117545

195. Lysophospholipase L2 (2-acylglycerophosphoglycerol, n-C14:0) (LPLIPAL2G140), EC 3.1.1.5
   2-Acyl-sn-glycero-3-phosphoglycerol (n-C14:0) + H2O → Glycerophosphoglycerol + H+ + tetradecanoate (n-C14:0)  (cytosol)
   Genes: WP_000487654.1 or UW5_RS0117545

196. Lysophospholipase L2 (2-acylglycerophosphoglycerol, n-C14:1) (LPLIPAL2G141), EC 3.1.1.5
   2-Acyl-sn-glycero-3-phosphoglycerol (n-C14:1) + H2O → Glycerophosphoglycerol + H+ + tetradecenoate (n-C14:1)  (cytosol)
   Genes: UW5_RS0117545 or WP_000487654.1

197. Lysophospholipase L2 (2-acylglycerophosphoglycerol, n-C16:0) (LPLIPAL2G160), EC 3.1.1.5
   2-Acyl-sn-glycero-3-phosphoglycerol (n-C16:0) + H2O → Glycerophosphoglycerol + H+ + Hexadecanoate (n-C16:0)  (cytosol)
   Genes: UW5_RS0117545 or WP_000487654.1

198. Lysophospholipase L2 (2-acylglycerophosphoglycerol, n-C16:1) (LPLIPAL2G161), EC 3.1.1.5
   2-Acyl-sn-glycero-3-phosphoglycerol (n-C16:1) + H2O → Glycerophosphoglycerol + H+ + Hexadecenoate (n-C16:1)  (cytosol)
   Genes: WP_000487654.1 or UW5_RS0117545

199. Lysophospholipase L2 (2-acylglycerophosphoglycerol, n-C18:0) (LPLIPAL2G180), EC 3.1.1.5
   2-Acyl-sn-glycero-3-phosphoglycerol (n-C18:0) + H2O → Glycerophosphoglycerol + H+ + octadecanoate (n-C18:0)  (cytosol)
   Genes: UW5_RS0117545 or WP_000487654.1

200. Lysophospholipase L2 (2-acylglycerophosphoglycerol, n-C18:1) (LPLIPAL2G181), EC 3.1.1.5
   2-Acyl-sn-glycero-3-phosphoglycerol (n-C18:1) + H2O → Glycerophosphoglycerol + H+ + octadecenoate (n-C18:1)  (cytosol)
   Genes: UW5_RS0117545 or WP_000487654.1

201. Serine-phosphoethanolamine ethanolaminephosphohydrolase (SERPEAPH)
   H2O + Serine phosphoethanolamine ⇌ O-phosphonatoethanaminium(1-) + H+ + L-serine  (cytosol)
   Genes: UW5_RS0121570

202. Phosphoethanolamine Cytidyltransferase (PETHCT), EC 2.7.7.14
   CTP + O-phosphonatoethanaminium(1-) + H+ → CDP-ethanolamine(1-) + Diphosphate  (cytosol)
   Genes: UW5_RS0118750

203. Alkyl Acylglycerol Phosphoethanolamine Transferase (AGLPET)
   1-alkyl 2-acylglycerol + CDP-ethanolamine(1-) + H+ → 1-alkyl 2-acylglycerol 3-phosphoethanolamine + CMP + H2O  (cytosol)
   Genes: WP_000964134.1 or UW5_RS0114205

204. S-Adenosyl-L-Methionine:Ethanolamine-Phosphate N-Methyltransferase (r0480), EC 2.1.1.103
   S-Adenosyl-L-methionine + O-phosphonatoethanaminium(1-) ⇌ N-methylethanolaminium phosphate(1-) + S-Adenosyl-L-homocysteine + H+  (cytosol)
   Genes: WP_000139092.1

205. CTP:N-methylethanolamine-phosphate cytidylyltransferase (MEAPCT)
   N-methylethanolaminium phosphate(1-) + CTP + H+ ⇌ CDP-N-methylethanolamine + Diphosphate  (cytosol)
   Genes: UW5_RS0104945 or WP_000246149.1